Cardiolipin Biosynthesis CL(18:0/20:4(5Z,8Z,11Z,14Z)/20:5(5Z,8Z,11Z,14Z,17Z)/20:3(11Z,14Z,17Z)) (SMP0335439)

Organism: Mus musculus
Category: Metabolite Pathway / Metabolic

Summary
Cardiolipin (CL) is an important component of the inner mitochondrial membrane where it constitutes about 20% of the total lipid composition. It is essential for the optimal function of numerous enzymes that are involved in mitochondrial energy metabolism (Wikipedia). Cardiolipin biosynthesis occurs mainly in the mitochondria, but there also exists an alternative synthesis route for CDP-diacylglycerol that takes place in the endoplasmic reticulum. This second route may supplement this pathway. All membrane-localized enzymes are coloured dark green in the image. First, dihydroxyacetone phosphate (or glycerone phosphate) from glycolysis is used by the cytosolic enzyme glycerol-3-phosphate dehydrogenase [NAD(+)] to synthesize sn-glycerol 3-phosphate. Second, the mitochondrial outer membrane enzyme glycerol-3-phosphate acyltransferase esterifies an acyl-group to the sn-1 position of sn-glycerol 3-phosphate to form 1-acyl-sn-glycerol 3-phosphate (lysophosphatidic acid or LPA). Third, the enzyme 1-acyl-sn-glycerol-3-phosphate acyltransferase converts LPA into phosphatidic acid (PA or 1,2-diacyl-sn-glycerol 3-phosphate) by esterifying an acyl-group to the sn-2 position of the glycerol backbone. PA is then transferred to the inner mitochondrial membrane to continue cardiolipin synthesis. Fourth, magnesium-dependent phosphatidate cytidylyltransferase catalyzes the conversion of PA into CDP-diacylglycerol. Fifth, CDP-diacylglycerol--glycerol-3-phosphate 3-phosphatidyltransferase synthesizes phosphatidylglycerophosphate (PGP). Sixth, phosphatidylglycerophosphatase and protein-tyrosine phosphatase dephosphorylates PGP to form phosphatidylglycerol (PG). Last, cardiolipin synthase catalyzes the synthesis of cardiolipin by transferring a phosphatidyl group from a second CDP-diacylglycerol to PG. It requires a divalent metal cation cofactor.

References
PMID 3027100, PMID 3755721, PMID 3015943, PMID 1721057, PMID 16682971, PMID 16141072